One subsystem of Saccharomyces cerevisiae S288c (tkn-tub/bioelectrodynamics), a genome-scale metabolic model of Saccharomyces cerevisiae S288C: 66 reactions.
The model file names no subsystems; reactions are grouped by the subsystem or pathway that their identifiers have in BiGG, VMH, KEGG or MetaCyc, so a group may be only a fragment of its pathway.

1. CDP Diacylglycerol synthetase yeast specific mitochondrial
   CTP + H + 0.01 Phosphatidate yeast specific ⇌ 0.01 CDPdiacylglycerol yeast specific + Diphosphate  (AUXOS)

2. CDP diacylglycerol serine O phosphatidyltransferae yeast specific mitochondrial
   0.01 CDPdiacylglycerol yeast specific + Glycerol 3 phosphate ⇌ CMP + H + 0.01 Phosphatidylglycerophosphate yeast specific  (AUXOS)

3. phosphatidylglycerol phosphate phosphatase A yeast specific mitochondrial
   H2O + 0.01 Phosphatidylglycerophosphate yeast specific → 0.01 Phosphatidylglycerol yeast specific + Phosphate  (AUXOS)

4. cardiolipin synthase yeast specific mitochondrial
   0.01 CDPdiacylglycerol yeast specific + 0.01 Phosphatidylglycerol yeast specific → 0.01 Cardiolipin yeast specific + CMP + H  (AUXOS)

5. phosphatidylserine synthase yeast specific mitochondrial
   0.01 CDPdiacylglycerol yeast specific + L Serine ⇌ CMP + H + 0.01 phosphatidylserine yeast specific  (AUXOS)

6. phosphatidylserine decarboxylase yeast specific mitochondrial
   H + 0.01 phosphatidylserine yeast specific → CO2 + 0.01 phosphatidylethanolamine yeast specific  (AUXOS)

7. CDP Diacylglycerol synthetase yeast specific mitochondrial
   CTP + H + 0.01 Phosphatidate yeast specific ⇌ 0.01 CDPdiacylglycerol yeast specific + Diphosphate  (PROTS)

8. CDP diacylglycerol serine O phosphatidyltransferae yeast specific mitochondrial
   0.01 CDPdiacylglycerol yeast specific + Glycerol 3 phosphate ⇌ CMP + H + 0.01 Phosphatidylglycerophosphate yeast specific  (PROTS)

9. phosphatidylglycerol phosphate phosphatase A yeast specific mitochondrial
   H2O + 0.01 Phosphatidylglycerophosphate yeast specific → 0.01 Phosphatidylglycerol yeast specific + Phosphate  (PROTS)

10. cardiolipin synthase yeast specific mitochondrial
   0.01 CDPdiacylglycerol yeast specific + 0.01 Phosphatidylglycerol yeast specific → 0.01 Cardiolipin yeast specific + CMP + H  (PROTS)

11. phosphatidylserine synthase yeast specific mitochondrial
   0.01 CDPdiacylglycerol yeast specific + L Serine ⇌ CMP + H + 0.01 phosphatidylserine yeast specific  (PROTS)

12. phosphatidylserine decarboxylase yeast specific mitochondrial
   H + 0.01 phosphatidylserine yeast specific → CO2 + 0.01 phosphatidylethanolamine yeast specific  (PROTS)

13. glycerol 3 phosphate acyltransferase glycerol 3 phosphate yeast specific
   0.02 Decanoyl CoA n C100CoA + 0.06 Dodecanoyl CoA n C120CoA + Glycerol 3 phosphate + 0.17 Hexadecenoyl CoA n C161CoA + 0.09 Octadecynoyl CoA n C182CoA + 0.24 Octadecenoyl CoA n C181CoA + 0.27 Palmitoyl CoA n C160CoA + 0.05 Stearoyl CoA n C180CoA + 0.1 Tetradecanoyl CoA n C140CoA → 0.01 1 Acyl sn glycerol 3 phosphate + Coenzyme A  (AUXOS)

14. 1 Acyl glycerol 3 phosphate acyltransferase yeast specific
   0.01 1 Acyl sn glycerol 3 phosphate + 0.02 Decanoyl CoA n C100CoA + 0.06 Dodecanoyl CoA n C120CoA + 0.17 Hexadecenoyl CoA n C161CoA + 0.09 Octadecynoyl CoA n C182CoA + 0.24 Octadecenoyl CoA n C181CoA + 0.27 Palmitoyl CoA n C160CoA + 0.05 Stearoyl CoA n C180CoA + 0.1 Tetradecanoyl CoA n C140CoA → Coenzyme A + 0.01 Phosphatidate yeast specific  (AUXOS)

15. diacylglycerol pyrophosphate phosphatase yeast specific
   H2O + 0.01 Phosphatidate yeast specific → 0.01 1 2 Diacylglycerol yeast specific + Phosphate  (AUXOS)

16. diacylglycerol cholinephosphotransferase yeast specific
   0.01 1 2 Diacylglycerol yeast specific + CDPcholine → CMP + H + 0.01 Phosphatidylcholine yeast specific  (AUXOS)

17. Ethanolaminephosphotransferase yeast specific
   0.01 1 2 Diacylglycerol yeast specific + CDPethanolamine ⇌ CMP + H + 0.01 phosphatidylethanolamine yeast specific  (AUXOS)

18. phosphatidylethanolamine N methyltransferase yeast specific
   S Adenosyl L methionine + 0.01 phosphatidylethanolamine yeast specific → S Adenosyl L homocysteine + H + 0.01 Phosphatidyl N methylethanolamine yeast specific  (AUXOS)

19. methylene fatty acyl phospholipid synthase yeast specific
   S Adenosyl L methionine + 0.01 Phosphatidyl N methylethanolamine yeast specific → S Adenosyl L homocysteine + H + 0.01 Phosphatidyl N dimethylethanolamine  (AUXOS)

20. Phosphatidyl N methylethanolamine N methyltransferase yeast specific
   S Adenosyl L methionine + 0.01 Phosphatidyl N dimethylethanolamine → S Adenosyl L homocysteine + H + 0.01 Phosphatidylcholine yeast specific  (AUXOS)

21. CDP Diacylglycerol synthetase yeast specific
   CTP + H + 0.01 Phosphatidate yeast specific ⇌ 0.01 CDPdiacylglycerol yeast specific + Diphosphate  (AUXOS)

22. phosphatidylinositol synthase yeast specific
   0.01 CDPdiacylglycerol yeast specific + myo Inositol → CMP + H + 0.01 phosphatidyl 1D myo inositol yeast specific  (AUXOS)

23. 1 phosphatidylinositol 3 kinase yeast specific
   ATP + 0.01 phosphatidyl 1D myo inositol yeast specific → ADP + H + 0.01 phosphatidyl 1D myo 3 inositol yeast specific  (AUXOS)

24. phosphatidylinositol 3 phosphate 4 kinase yeast specific
   ATP + 0.01 phosphatidyl 1D myo 3 inositol yeast specific → ADP + H + 0.01 phosphatidyl 1D myo inositol 3 4 bisphosphate yeast specific  (AUXOS)

25. phosphatidylinositol 3 phosphate 5 kinase yeast specfic
   ATP + 0.01 phosphatidyl 1D myo 3 inositol yeast specific → ADP + H + 0.01 1 Phosphatidyl D myo inositol 3 5 bisphosphate yeast specific  (AUXOS)

26. 1 phosphatidylinositol 3 5 bisphosphate 5 phosphatase yeast specific
   H2O + 0.01 1 Phosphatidyl D myo inositol 3 5 bisphosphate yeast specific → Phosphate + 0.01 phosphatidyl 1D myo 3 inositol yeast specific  (AUXOS)

27. phosphatidylinositol 4 kinase yeast specific
   ATP + 0.01 phosphatidyl 1D myo inositol yeast specific → ADP + H + 0.01 phosphatidyl 1D myo 4 inositol yeast specific  (AUXOS)

28. phosphatidylinositol 4 phosphate 5 kinase yeast specfic
   ATP + 0.01 phosphatidyl 1D myo 4 inositol yeast specific → ADP + H + 0.01 1 Phosphatidyl D myo inositol 4 5 bisphosphate yeast specific  (AUXOS)

29. 1 phosphatidylinositol 4 5 bisphosphate 5 phosphatase yeast specific
   H2O + 0.01 1 Phosphatidyl D myo inositol 4 5 bisphosphate yeast specific → Phosphate + 0.01 phosphatidyl 1D myo 4 inositol yeast specific  (AUXOS)

30. 1 phosphatidylinositol 4 5 bisphosphate phosphodiesterase yeast specific
   H2O + 0.01 1 Phosphatidyl D myo inositol 4 5 bisphosphate yeast specific → 0.01 1 2 Diacylglycerol yeast specific + H + 1D myo Inositol 1 4 5 trisphosphate  (AUXOS)

31. phosphatidylserine synthase yeast specific
   0.01 CDPdiacylglycerol yeast specific + L Serine ⇌ CMP + H + 0.01 phosphatidylserine yeast specific  (AUXOS)

32. phosphatidate kinase yeast specific
   ATP + 0.01 Phosphatidate yeast specific → ADP + 0.01 diacylglycerol pyrophosphate yeast specific  (AUXOS)

33. lipid phosphate phosphatase yeast specific
   0.01 diacylglycerol pyrophosphate yeast specific + H2O → H + 0.01 Phosphatidate yeast specific + Phosphate  (AUXOS)

34. glycerol 3 phosphate acyltransferase glycerol 3 phosphate yeast specific
   0.02 Decanoyl CoA n C100CoA + 0.06 Dodecanoyl CoA n C120CoA + Glycerol 3 phosphate + 0.17 Hexadecenoyl CoA n C161CoA + 0.09 Octadecynoyl CoA n C182CoA + 0.24 Octadecenoyl CoA n C181CoA + 0.27 Palmitoyl CoA n C160CoA + 0.05 Stearoyl CoA n C180CoA + 0.1 Tetradecanoyl CoA n C140CoA → 0.01 1 Acyl sn glycerol 3 phosphate + Coenzyme A  (PROTS)

35. 1 Acyl glycerol 3 phosphate acyltransferase yeast specific
   0.01 1 Acyl sn glycerol 3 phosphate + 0.02 Decanoyl CoA n C100CoA + 0.06 Dodecanoyl CoA n C120CoA + 0.17 Hexadecenoyl CoA n C161CoA + 0.09 Octadecynoyl CoA n C182CoA + 0.24 Octadecenoyl CoA n C181CoA + 0.27 Palmitoyl CoA n C160CoA + 0.05 Stearoyl CoA n C180CoA + 0.1 Tetradecanoyl CoA n C140CoA → Coenzyme A + 0.01 Phosphatidate yeast specific  (PROTS)

36. diacylglycerol pyrophosphate phosphatase yeast specific
   H2O + 0.01 Phosphatidate yeast specific → 0.01 1 2 Diacylglycerol yeast specific + Phosphate  (PROTS)

37. diacylglycerol cholinephosphotransferase yeast specific
   0.01 1 2 Diacylglycerol yeast specific + CDPcholine → CMP + H + 0.01 Phosphatidylcholine yeast specific  (PROTS)

38. Ethanolaminephosphotransferase yeast specific
   0.01 1 2 Diacylglycerol yeast specific + CDPethanolamine ⇌ CMP + H + 0.01 phosphatidylethanolamine yeast specific  (PROTS)

39. phosphatidylethanolamine N methyltransferase yeast specific
   S Adenosyl L methionine + 0.01 phosphatidylethanolamine yeast specific → S Adenosyl L homocysteine + H + 0.01 Phosphatidyl N methylethanolamine yeast specific  (PROTS)

40. methylene fatty acyl phospholipid synthase yeast specific
   S Adenosyl L methionine + 0.01 Phosphatidyl N methylethanolamine yeast specific → S Adenosyl L homocysteine + H + 0.01 Phosphatidyl N dimethylethanolamine  (PROTS)

41. Phosphatidyl N methylethanolamine N methyltransferase yeast specific
   S Adenosyl L methionine + 0.01 Phosphatidyl N dimethylethanolamine → S Adenosyl L homocysteine + H + 0.01 Phosphatidylcholine yeast specific  (PROTS)

42. CDP Diacylglycerol synthetase yeast specific
   CTP + H + 0.01 Phosphatidate yeast specific ⇌ 0.01 CDPdiacylglycerol yeast specific + Diphosphate  (PROTS)

43. phosphatidylinositol synthase yeast specific
   0.01 CDPdiacylglycerol yeast specific + myo Inositol → CMP + H + 0.01 phosphatidyl 1D myo inositol yeast specific  (PROTS)

44. 1 phosphatidylinositol 3 kinase yeast specific
   ATP + 0.01 phosphatidyl 1D myo inositol yeast specific → ADP + H + 0.01 phosphatidyl 1D myo 3 inositol yeast specific  (PROTS)

45. phosphatidylinositol 3 phosphate 4 kinase yeast specific
   ATP + 0.01 phosphatidyl 1D myo 3 inositol yeast specific → ADP + H + 0.01 phosphatidyl 1D myo inositol 3 4 bisphosphate yeast specific  (PROTS)

46. phosphatidylinositol 3 phosphate 5 kinase yeast specfic
   ATP + 0.01 phosphatidyl 1D myo 3 inositol yeast specific → ADP + H + 0.01 1 Phosphatidyl D myo inositol 3 5 bisphosphate yeast specific  (PROTS)

47. 1 phosphatidylinositol 3 5 bisphosphate 5 phosphatase yeast specific
   H2O + 0.01 1 Phosphatidyl D myo inositol 3 5 bisphosphate yeast specific → Phosphate + 0.01 phosphatidyl 1D myo 3 inositol yeast specific  (PROTS)

48. phosphatidylinositol 4 kinase yeast specific
   ATP + 0.01 phosphatidyl 1D myo inositol yeast specific → ADP + H + 0.01 phosphatidyl 1D myo 4 inositol yeast specific  (PROTS)

49. phosphatidylinositol 4 phosphate 5 kinase yeast specfic
   ATP + 0.01 phosphatidyl 1D myo 4 inositol yeast specific → ADP + H + 0.01 1 Phosphatidyl D myo inositol 4 5 bisphosphate yeast specific  (PROTS)

50. 1 phosphatidylinositol 4 5 bisphosphate 5 phosphatase yeast specific
   H2O + 0.01 1 Phosphatidyl D myo inositol 4 5 bisphosphate yeast specific → Phosphate + 0.01 phosphatidyl 1D myo 4 inositol yeast specific  (PROTS)

51. 1 phosphatidylinositol 4 5 bisphosphate phosphodiesterase yeast specific
   H2O + 0.01 1 Phosphatidyl D myo inositol 4 5 bisphosphate yeast specific → 0.01 1 2 Diacylglycerol yeast specific + H + 1D myo Inositol 1 4 5 trisphosphate  (PROTS)

52. phosphatidylserine synthase yeast specific
   0.01 CDPdiacylglycerol yeast specific + L Serine ⇌ CMP + H + 0.01 phosphatidylserine yeast specific  (PROTS)

53. phosphatidate kinase yeast specific
   ATP + 0.01 Phosphatidate yeast specific → ADP + 0.01 diacylglycerol pyrophosphate yeast specific  (PROTS)

54. lipid phosphate phosphatase yeast specific
   0.01 diacylglycerol pyrophosphate yeast specific + H2O → H + 0.01 Phosphatidate yeast specific + Phosphate  (PROTS)

55. glycerol 3 phosphate acyltransferase glycerone phosphate yeast specific
   0.02 Decanoyl CoA n C100CoA + 0.06 Dodecanoyl CoA n C120CoA + Dihydroxyacetone phosphate + 0.17 Hexadecenoyl CoA n C161CoA + 0.09 Octadecynoyl CoA n C182CoA + 0.24 Octadecenoyl CoA n C181CoA + 0.27 Palmitoyl CoA n C160CoA + 0.05 Stearoyl CoA n C180CoA + 0.1 Tetradecanoyl CoA n C140CoA → 0.01 1 Acyl glycerone 3 phosphate yeast specific + Coenzyme A  (AUXOS)

56. glycerol 3 phosphate acyltransferase glycerone phosphate yeast specific
   0.02 Decanoyl CoA n C100CoA + 0.06 Dodecanoyl CoA n C120CoA + Dihydroxyacetone phosphate + 0.17 Hexadecenoyl CoA n C161CoA + 0.09 Octadecynoyl CoA n C182CoA + 0.24 Octadecenoyl CoA n C181CoA + 0.27 Palmitoyl CoA n C160CoA + 0.05 Stearoyl CoA n C180CoA + 0.1 Tetradecanoyl CoA n C140CoA → 0.01 1 Acyl glycerone 3 phosphate yeast specific + Coenzyme A  (PROTS)

57. Lyso phosphatidylcholine acyltransferase acyltransferase yeast specific
   0.01 1 Acyl sn glycerol 3 phosphocholine yeast specific + 0.02 Decanoyl CoA n C100CoA + 0.06 Dodecanoyl CoA n C120CoA + 0.17 Hexadecenoyl CoA n C161CoA + 0.09 Octadecynoyl CoA n C182CoA + 0.24 Octadecenoyl CoA n C181CoA + 0.27 Palmitoyl CoA n C160CoA + 0.05 Stearoyl CoA n C180CoA + 0.1 Tetradecanoyl CoA n C140CoA → Coenzyme A + 0.01 Phosphatidylcholine yeast specific  (AUXOS)

58. Lyso phosphatidylcholine acyltransferase acyltransferase yeast specific
   0.01 1 Acyl sn glycerol 3 phosphocholine yeast specific + 0.02 Decanoyl CoA n C100CoA + 0.06 Dodecanoyl CoA n C120CoA + 0.17 Hexadecenoyl CoA n C161CoA + 0.09 Octadecynoyl CoA n C182CoA + 0.24 Octadecenoyl CoA n C181CoA + 0.27 Palmitoyl CoA n C160CoA + 0.05 Stearoyl CoA n C180CoA + 0.1 Tetradecanoyl CoA n C140CoA → Coenzyme A + 0.01 Phosphatidylcholine yeast specific  (PROTS)

59. inositol 1 3 4 5 6 pentakisphosphate 2 kinase nuclear
   ATP + 1D myo Inositol 1 3 4 5 6 pentakisphosphate → ADP + H + myo Inositol hexakisphosphate  (AUXOS)

60. inositol 1 3 4 5 6 pentakisphosphate 2 kinase nuclear
   ATP + 1D myo Inositol 1 3 4 5 6 pentakisphosphate → ADP + H + myo Inositol hexakisphosphate  (PROTS)

61. phosphatidylinositol 4 kinase nuclear yeast specifc
   ATP + 0.01 phosphatidyl 1D myo inositol yeast specific → ADP + H + 0.01 phosphatidyl 1D myo 4 inositol yeast specific  (AUXOS)

62. phosphatidylinositol 4 kinase nuclear yeast specifc
   ATP + 0.01 phosphatidyl 1D myo inositol yeast specific → ADP + H + 0.01 phosphatidyl 1D myo 4 inositol yeast specific  (PROTS)

63. phosphatidylserine decarboxylase yeast specific Golgi
   H + 0.01 phosphatidylserine yeast specific → CO2 + 0.01 phosphatidylethanolamine yeast specific  (AUXOS)

64. phosphatidylserine decarboxylase yeast specific Golgi
   H + 0.01 phosphatidylserine yeast specific → CO2 + 0.01 phosphatidylethanolamine yeast specific  (PROTS)

65. phosphatidylserine decarboxylase yeast specific vacuolar
   H + 0.01 phosphatidylserine yeast specific → CO2 + 0.01 phosphatidylethanolamine yeast specific  (AUXOS)

66. phosphatidylserine decarboxylase yeast specific vacuolar
   H + 0.01 phosphatidylserine yeast specific → CO2 + 0.01 phosphatidylethanolamine yeast specific  (PROTS)

Subsystem: Phospholipid Biosynthesis